Starch and Sucrose Metabolism in Mus musculus
Subsystem of RAW264_7_withacetate_lactate (mabouelkheirdepauw/modelwithlactateandacetate), a genome-scale metabolic model of Mus musculus. It holds 4 reactions and 6 genes.

1. Glycogenin self-glucosylation
   Tyr-194 of apo-glycogenin protein (primer for glycogen synthesis) + 8 UDPglucose → primed glycogenin (glycogenin-8[1;4-Glc]) + 8 H+ + 8 UDP  (cytoplasm)
   Genes: (S0001) and (Gys2) or (Gys2) and (Gyg1) or (Gys1) and (Gyg1) or (S0001) and (Gys1)

2. Glycogen synthase (ggn -> glygn1)
   primed glycogenin (glycogenin-8[1;4-Glc]) + 3 UDPglucose → glycogen; structure 1 (glycogenin-11[1;4-Glc]) + 3 H+ + 3 UDP  (cytoplasm)
   Genes: (S0001) and (Gys1) or (Gys2) and (Gyg1) or (Gys1) and (Gyg1) or (S0001) and (Gys2)

3. 1,4-alpha-glucan branching enzyme (glygn1 -> glygn2)
   glycogen; structure 1 (glycogenin-11[1;4-Glc]) → glycogen; structure 2 (glycogenin-1;6-{7[1;4-Glc]; 4[1;4-Glc]})  (cytoplasm)
   Genes: Gbe1

4. UDPglucose 6-dehydrogenase, EC 1.1.1.22
   H2O + 2 NAD+ + UDPglucose → 3 H+ + 2 NADH + UDP-D-glucuronate  (cytoplasm)
   Genes: Ugdh